One subsystem of HB (cumbof/muODE), a genome-scale metabolic model of an organism or community that the file does not name: 5 reactions and 3 genes.

1. O3-acetyl-L-serine:hydrogen-sulfide 2-amino-2-carboxyethyltransferase, EC 2.5.1.47
   H2S + O-Acetyl-L-serine -> Acetate + L-Cysteine  (cytosol)
   Genes: DS996841_1_545

2. O3-Acetyl-L-serine acetate-lyase (adding hydrogen sulfide), EC 2.5.1.47
   O-Acetyl-L-serine + H2S2O3 <-> H+ + Acetate + S-sulfocysteine  (cytosol)
   Genes: DS996841_1_545

3. cysteine synthase (Selenide), EC 2.5.1.47
   O-Acetyl-L-serine + Selenide <-> H+ + Acetate + L-Selenocysteine  (cytosol)
   Genes: DS996841_1_545

4. O3-Acetyl-L-serine acetate-lyase (adding hydrogen sulfide), EC 2.5.1.47
   O-Acetyl-L-serine + Selenide -> H+ + Acetate + Selenocysteine  (cytosol)
   Genes: DS996841_1_545

5. O3-acetyl-L-serine:thiosulfate 2-amino-2-carboxyethyltransferase (reducing, L-cysteine-forming), EC 2.5.1.49
   O-Acetyl-L-serine + H2S2O3 + trdrd -> H+ + Acetate + L-Cysteine + trdox + Sulfite  (cytosol)
   Genes: DS996841_1_542 or DS996841_1_545 or DS996851_1_88

Genes: DS996841_1_545, DS996841_1_542, DS996851_1_88

Subsystem: L-cysteine biosynthesis I